One subsystem of Treponema pallidum subsp. pallidum str. Nichols SEED model (ModelSEED/ProjectNotebooks), a genome-scale metabolic model of Treponema pallidum subsp. pallidum str. Nichols: 7 reactions and 6 genes.

reaction | equation | compartment | EC | gene rule | PMID
6-Phospho-D-gluconate:NADP+ 2-oxidoreductase (decarboxylating) | NADP + 6-Phospho-D-gluconate → NADPH + CO2 + D-Ribulose5-phosphate | cytosol | 1.1.1.44 | peg.330 | -
D-Fructose-1,6-bisphosphate D-glyceraldehyde-3-phosphate-lyase | D-fructose-1,6-bisphosphate ⇌ Glycerone-phosphate + Glyceraldehyde3-phosphate | cytosol | 4.1.2.13 | peg.658 | -
2-dehydro-3-deoxy-D-gluconate-6-phosphate | 2-Keto-3-deoxy-6-phosphogluconate ⇌ Pyruvate + Glyceraldehyde3-phosphate | cytosol | 4.1.2.14 | peg.566 | -
beta-D-Glucose 6-phosphate ketol-isomerase | beta-D-Glucose 6-phosphate ⇌ D-fructose-6-phosphate | cytosol | 5.3.1.9 | peg.475 | -
L-Glutamine:D-fructose-6-phosphate aminotransferase (hexose | L-Glutamine + D-fructose-6-phosphate ⇌ L-Glutamate + D-Glucosamine phosphate | cytosol | 2.6.1.16 | peg.856 | -
D-Glucose-6-phosphate ketol-isomerase | D-glucose-6-phosphate ⇌ D-fructose-6-phosphate | cytosol | 5.3.1.9 | peg.475 | -
D-Glucose-6-phosphate:NADP+ 1-oxoreductase | NADP + D-glucose-6-phosphate ⇌ NADPH + H+ + 6-phospho-D-glucono-1-5-lactone | cytosol | 1.1.1.49 | peg.478 | -

Subsystem: Formaldehyde assimilation: Ribulose monophosphate pathway